Glutathione metabolism in Homo sapiens
Subsystem of blankName (saracardoso/Metabolic_Models), a genome-scale metabolic model of Homo sapiens. It holds 17 reactions and 33 genes.

reaction | equation | compartment | EC | gene rule | PMID
MAR03933 | formylglutathione + H+ + NADH <-> hydroxymethylglutathione + NAD+ | cytosol | 1.1.1.284 | ADH5 | 18288723
MAR03937 | formylglutathione + H2O -> formate + GSH + H+ | cytosol | 3.1.2.12 | ESD | 18288723
MAR04116 | 2 GSH + H2O2 -> GSSG + 2 H2O | cytosol | 1.11.1.9, 1.11.1.15 | GPX7 or PRDX1 or PRDX6 or PRDX5 or GPX8 or PRDX3 or GPX4 or PRDX2 or GPX2 or GPX6 or GPX3 or GPX5 or GPX1 | 12427732, 2229017, 25178, 28781, 4209402, 6882790, 7437054 Closed in the default model.
MAR03868 | GSSG + H+ + NADH -> 2 GSH + NAD+ | cytosol | 1.8.1.7 | GSR | 10781871, 12821209, 237878, 31912, 4380255, 8981046, 9621574
MAR04175 | GSH + H2O -> cys-gly + glutamate | cytosol | 2.3.2.2, 3.4.11.4 | GGT5 or GGT1 or GGTLC2 or GGT7 or GGT2P or GGT6 or GGTLC3 | 1968061, 3511062 Closed in the default model.
MAR04328 | cys-gly + H2O -> cysteine + glycine | cytosol | 3.4.11.1, 3.4.11.2 | LAP3 or NPEPPS or ANPEP | 16189153, 9751082 Closed in the default model.
MAR04324 | ATP + cysteine + glutamate -> ADP + gamma-glutamyl-cysteine + H+ + Pi | cytosol | 6.3.2.2 | GCLC and GCLM | 10218110, 10978506
MAR04326 | ATP + gamma-glutamyl-cysteine + glycine -> ADP + GSH + H+ + Pi | cytosol | 6.3.2.3 | GSS | 10978506, 11080313, 2888673
MAR08769 | alanine [cytosol] + GSH [cytosol] -> (5-L-glutamyl)-L-amino acid [extracellular] + cys-gly [extracellular] | several | 2.3.2.2 | GGT5 or GGT1 or GGTLC2 or GGT7 or GGT2P or GGTLC1 or GGT6 | -
MAR08770 | (5-L-glutamyl)-L-amino acid [extracellular] -> 5-oxoproline [cytosol] + alanine [cytosol] | several | 2.3.2.4 | GGCT or GGACT | -
MAR03889 | 5-oxoproline + ATP + 2 H2O -> ADP + glutamate + H+ + Pi | cytosol | 3.5.2.9 | OPLAH | 10078874, 9516961 Closed in the default model.
MAR04329 | cys-gly + H2O -> cysteine + glycine | extracellular | 3.4.11.1, 3.4.11.2 | LAP3 or NPEPPS or ANPEP | 16189153, 9751082 Closed in the default model.
MAR04708 | gamma-glutamyl-cysteine -> 5-oxoproline + cysteine | cytosol | 2.3.2.4 | GGCT or GGACT | 6137189
MAR04120 | 2 GSH + H2O2 -> GSSG + 2 H2O | extracellular | 1.11.1.9, 1.11.1.15 | GPX7 or PRDX1 or PRDX6 or PRDX5 or GPX8 or PRDX3 or GPX4 or PRDX2 or GPX2 or GPX6 or GPX3 or GPX5 or GPX1 | 12427732, 2229017, 25178, 28781, 4209402, 6882790, 7437054 Closed in the default model.
MAR04176 | GSH + H2O -> cys-gly + glutamate | extracellular | 2.3.2.2, 3.4.11.4 | GGT5 or GGT1 or GGTLC2 or GGT7 or GGT2P or GGT6 or GGTLC3 | 1968061, 3511062 Closed in the default model.
MAR03869 | GSSG + H+ + NADH -> 2 GSH + NAD+ | mitochondria | 1.8.1.7 | GSR | 10781871, 12821209, 237878, 31912, 4380255, 8981046, 9621574
MAR04121 | 2 GSH + H2O2 -> GSSG + 2 H2O | mitochondria | 1.11.1.9, 1.11.1.15 | GPX7 or PRDX1 or PRDX6 or PRDX5 or GPX8 or PRDX3 or GPX4 or PRDX2 or GPX2 or GPX6 or GPX3 or GPX5 or GPX1 | 12427732, 2229017, 25178, 28781, 4209402, 6882790, 7437054 Closed in the default model.